Lactobacillus rhamnosus Lc 705 (Tjmoutinho/Lactobacillus), a genome-scale metabolic model of Lacticaseibacillus rhamnosus Lc 705: subsystems with one or two reactions
The model file names no subsystems; reactions are grouped by the subsystem or pathway that their identifiers have in BiGG, VMH, KEGG or MetaCyc, so a group may be only a fragment of its pathway.

Limonene and pinene degradation
1. trans-2-Methyl-5-isopropylhexa-2,5-dienal dehydrogenase (rxn04271_c), EC 1.2.1.-
   H2O + NAD + trans-2-Methyl-5-isopropylhexa-2,5-dienal <-> NADH + 2 H+ + trans-2-Methyl-5-isopropylhexa-2,5-dienoic acid  (cytosol)
   Genes: 568704_._3_._peg_._97
2. cis-2-Methyl-5-isopropylhexa-2,5-dienal dehydrogenase (rxn04270_c), EC 1.2.1.-
   H2O + NAD + cis-2-Methyl-5-isopropylhexa-2,5-dienal <-> NADH + 2 H+ + cis-2-Methyl-5-isopropylhexa-2,5-dienoic acid  (cytosol)
   Genes: 568704_._3_._peg_._97

S-adenosyl-L-methionine cycle I
1. S-ribosylhomocysteine lyase (rxn05958_c), EC 4.4.1.21
   S-Ribosylhomocysteine -> Homocysteine + 4-5-dihydroxy-2-3-pentanedione  (cytosol)
   Genes: 568704_._3_._peg_._692

superpathway of purines degradation in plants
1. Guanosine aminohydrolase (rxn01547_c), EC 3.5.4.15
   H2O + H+ + Guanosine <-> NH3 + Xanthosine  (cytosol)
   Genes: 568704_._3_._peg_._1339

glycerol-3-phosphate to cytochrome bo oxidase electron transfer
1. sn-glycerol 3-phosphate:ubiquinone-8 oxidoreductase (rxn08556_c), EC 1.1.5.3, 1.1.99.5
   Glycerol-3-phosphate + Ubiquinone-8 -> Glycerone-phosphate + Ubiquinol-8  (cytosol)
   Genes: 568704_._3_._peg_._580
2. anaerobic glycerol-3-phosphate dehydrogenase (rxn08558_c), EC 1.1.5.3, 1.1.99.5
   Glycerol-3-phosphate + 2-Demethylmenaquinone 8 <-> Glycerone-phosphate + 2-Demethylmenaquinol 8  (cytosol)
   Genes: 568704_._3_._peg_._580

superpathway of (Kdo)2-lipid A biosynthesis
1. D-arabinose-5-phosphate aldose-ketose-isomerase (rxn01117_c), EC 5.3.1.13
   D-Arabinose5-phosphate <-> D-Ribulose5-phosphate  (cytosol)
   Genes: 568704_._3_._peg_._2487

(aminomethyl)phosphonate degradation
1. diphosphate phosphohydrolase (rxn00001_c), EC 3.6.1.1
   H2O + PPi -> 2 Phosphate + H+  (cytosol)
   Genes: 568704_._3_._peg_._1326

beta-Alanine metabolism
1. N-Acetyl-beta-alanine amidohydrolase (rxn00658_c), EC 3.5.1.21
   H2O + N-Acetyl-beta-alanine <-> Acetate + beta-Alanine  (cytosol)
   Genes: 568704_._3_._peg_._1709 or 568704_._3_._peg_._297
2. beta-alanyl-CoA ammonia-lyase (acryloyl-CoA-forming) (rxn02182_c), EC 4.3.1.6
   beta-Alanyl-CoA <-> NH3 + Acrylyl-CoA  (cytosol)
   Genes: 568704_._3_._peg_._2603

Phosphonate and phosphinate metabolism
1. CTP:ethanolamine-phosphate cytidylyltransferase (rxn02961_c), EC 2.7.7.14
   CTP + Ciliatine <-> PPi + H+ + CMPciliatine  (cytosol)
   Genes: 568704_._3_._peg_._1587

2-deoxy-D-glucose 6-phosphate degradation
1. 2-deoxy-D-gluconate 3-dehydrogenase (rxn02842_c), EC 1.1.1.125
   NAD + 2-Deoxy-D-gluconate <-> NADH + H+ + 3-Dehydro-2-deoxy-D-gluconate  (cytosol)
   Genes: 568704_._3_._peg_._2488

pyruvate fermentation to opines
1. N-(D-1-carboxyethyl)-beta-alanine:NAD+ oxidoreductase (beta-alanine-forming) (rxn00655_c), EC 1.5.1.26
   H2O + NAD + beta-Alanopine <-> NADH + Pyruvate + H+ + beta-Alanine  (cytosol)
   Genes: 568704_._3_._peg_._1298

Fatty Acid Degradation
1. Acetyl-CoA:acetyl-CoA C-acetyltransferase (rxn00178_c), EC 2.3.1.9
   2 Acetyl-CoA <-> CoA + Acetoacetyl-CoA  (cytosol)
   Genes: 568704_._3_._peg_._1688 or 568704_._3_._peg_._1688
2. primary_alcohol:NAD+ oxidoreductase (rxn05871_c), EC 1.1.1.1, 1.1.1.71
   NAD + 1-Alcohol <-> NADH + H+ + RCHO  (cytosol)
   Genes: 568704_._3_._peg_._2474 or 568704_._3_._peg_._699

Steroid biosynthesis
1. rxn07312 (rxn07312_c), EC 2.1.1.41
   S-Adenosyl-L-methionine + Cycloartenol <-> S-Adenosyl-homocysteine + H+ + 24-Methylenecycloartanol  (cytosol)
   Genes: 568704_._3_._peg_._1296 or 568704_._3_._peg_._1297
2. S-Adenosyl-L-methionine:zymosterol C-methyltransferase (rxn03063_c), EC 2.1.1.41
   S-Adenosyl-L-methionine + Zymosterol <-> S-Adenosyl-homocysteine + H+ + Fecosterol  (cytosol)
   Genes: 568704_._3_._peg_._1296 or 568704_._3_._peg_._1297

fructan biosynthesis
1. sucrose:sucrose 1'-beta-D-fructosyltransferase (rxn00012_c), EC 2.4.1.99
   2 Sucrose <-> D-Glucose + 1F-beta-D-Fructosylsucrose  (cytosol)
   Genes: 568704_._3_._peg_._1707 or 568704_._3_._peg_._2549

glycerol degradation I
1. glycerol transport in/out via diffusion reversible (rxn05581_c)
   Glycerol [cytosol] <-> Glycerol [extracellular]
   Genes: 568704_._3_._peg_._579 or 568704_._3_._peg_._725

citrate lyase activation
1. ATP:3'-dephospho-CoA 5-triphosphoribosyltransferase (rxn09320_c), EC 2.4.2.52, 2.7.8.25
   ATP + Dephospho-CoA <-> Adenine + 2'-(5''-triphosphoribosyl)-3'-dephospho-CoA  (cytosol)
   Genes: 568704_._3_._peg_._1087

Clavulanic acid biosynthesis
1. rxn03762 (rxn03762_c), EC 2.5.1.66
   L-Arginine + Glyceraldehyde3-phosphate <-> Phosphate + H+ + L-N2-(2-Carboxyethyl)arginine  (cytosol)
   Genes: 568704_._3_._peg_._2355

Aminobenzoate degradation
1. Acylamide aminohydrolase (rxn03869_c), EC 3.5.1.4
   H2O + Benzamide -> NH3 + Benzoate  (cytosol)
   Genes: 568704_._3_._peg_._2689

Synthesis and degradation of ketone bodies
1. acetyl-CoA:acetoacetyl-CoA C-acetyltransferase (thioester-hydrolysing, carboxymethyl-forming) (rxn01454_c), EC 2.3.3.10, 4.1.3.5
   H2O + Acetyl-CoA + Acetoacetyl-CoA -> CoA + H+ + HMG-CoA  (cytosol)
   Genes: 568704_._3_._peg_._1686

Arachidonic acid metabolism
1. Glutathione: 15-HPETE oxidoreductase (rxn04841_c), EC 1.11.1.9
   2 GSH + 15(S)-HPETE <-> H2O + Oxidized glutathione + 15(S)-HETE  (cytosol)
   Genes: 568704_._3_._peg_._821
2. Glutathione: 5-HPETE oxidoreductase (rxn04840_c), EC 1.11.1.9
   2 GSH + 5(S)-HPETE <-> H2O + Oxidized glutathione + 5-HETE  (cytosol)
   Genes: 568704_._3_._peg_._821

Ether lipid metabolism
1. rxn07261 (rxn07261_c), EC 2.7.8.1
   CMP + 2 H+ + Plasmenylethanolamine <-> CDPethanolamine + 1-Alkenyl-2-acylglycerol  (cytosol)
   Genes: 568704_._3_._peg_._1185
2. CDPethanolamine:1-alkyl-2-acylglycerol ethanolaminephosphotransferase (rxn07100_c), EC 2.7.8.1
   CDPethanolamine + 1-Alkyl-2-acylglycerol <-> CMP + 2 H+ + 1-Alkyl-2-acylglycerophosphoethanolamine  (cytosol)
   Genes: 568704_._3_._peg_._1185

Lipoic acid metabolism
1. ATP:lipoate adenylyltransferase (rxn07584_c), EC 2.7.7.63
   ATP + Lipoate <-> PPi + Lipoyl-AMP  (cytosol)
   Genes: 568704_._3_._peg_._1378

succinoglycan biosynthesis
1. UDP galactose:undecaprenyl-phosphate galactose phosphotransferase (rxn01119_c), EC 2.7.8.6
   UDP-galactose + Undecaprenylphosphate <-> UMP + alpha-D-Galactosyl-diphosphoundecaprenol  (cytosol)
   Genes: 568704_._3_._peg_._1848 or 568704_._3_._peg_._1884

Selenocompound metabolism
1. selenophosphate:L-seryl-tRNASec selenium transferase (rxn09244_c), EC 2.9.1.1
   H+ + Selenophosphate + L-Seryl-tRNA(Sec) <-> Phosphate + L-Selenocysteinyl-tRNA(Sec)  (cytosol)
   Genes: 568704_._3_._peg_._1594 or 568704_._3_._peg_._904 or 568704_._3_._peg_._905 or 568704_._3_._peg_._906

Polycyclic aromatic hydrocarbon degradation
1. rxn03921 (rxn03921_c), EC 1.2.1.-
   H2O + NAD + 1-Hydroxy-2-naphthaldehyde <-> NADH + 2 H+ + 1-Hydroxy-2-naphthoate  (cytosol)
   Genes: 568704_._3_._peg_._97
2. 2-formylbenzoate:NAD+ oxidoreductase (rxn03915_c), EC 1.2.1.78
   H2O + NAD + o-Formylbenzoic acid <-> NADH + 2 H+ + Phthalate  (cytosol)
   Genes: 568704_._3_._peg_._97

Lysine degradation
1. 6-Amino-2-oxohexanoate cyclation (rxn02916_c)
   2-Oxo-6-aminocaproate -> H2O + H+ + delta1-Piperideine-2-carboxylate  (cytosol)
2. N2-(D-1-carboxylethyl)-L-lysine:NADP+ oxidoreductase (L-lysine-forming) (rxn00314_c), EC 1.5.1.16
   H2O + NADP + Lysopine <-> NADPH + Pyruvate + L-Lysine + H+  (cytosol)
   Genes: 568704_._3_._peg_._1710

Flavone and flavonol biosynthesis
1. S-Adenosyl-L-methionine:5,7,4'-trihydroxyflavone 4'-O-methyltransferase (rxn02548_c), EC 2.1.1.75
   S-Adenosyl-L-methionine + Apigenin <-> S-Adenosyl-homocysteine + H+ + Acacetin  (cytosol)
   Genes: 568704_._3_._peg_._1950

rubber biosynthesis
1. Farnesyl diphosphate:Isopentenyl diphosphate farnesyl cistransferase (rxn03843_c), EC 2.5.1.-
   Isopentenyldiphosphate + Farnesyldiphosphate -> PPi + H+ + trans,trans,cis-Geranylgeranyl diphosphate  (cytosol)
   Genes: 568704_._3_._peg_._1479

Nitrogen metabolism
1. nitrite:NADP+ oxidoreductase (rxn00572_c), EC 1.7.1.2, 1.7.1.3
   H2O + NADP + Nitrite <-> NADPH + H+ + Nitrate  (cytosol)
   Genes: 568704_._3_._peg_._839

sophoraflavanone G biosynthesis
1. dimethylallyl-diphosphate:leachianone-G 2''-dimethylallyltransferase (rxn14090_c), EC 2.5.1.71
   DMAPP + Leachianone G <-> PPi + H+ + Sophoraflavanone G  (cytosol)
   Genes: 568704_._3_._peg_._1555

glycerol degradation V
1. Phosphoenolpyruvate:glycerone phosphotransferase (rxn00745_c), EC 2.7.1.121
   Phosphoenolpyruvate + Glycerone <-> Pyruvate + Glycerone-phosphate  (cytosol)
   Genes: 568704_._3_._peg_._471 or 568704_._3_._peg_._471 or 568704_._3_._peg_._472 or 568704_._3_._peg_._473

heterolactic fermentation
1. rxn11040 (rxn11040_c), EC 1.1.1.343, 1.1.1.44
   NAD + 6-Phospho-D-gluconate <-> NADH + CO2 + D-Ribulose5-phosphate  (cytosol)
   Genes: 568704_._3_._peg_._1581 or 568704_._3_._peg_._245

ATP biosynthesis
1. F(1)-ATPase (rxn10042_c), EC 3.6.3.14, 7.1.2.2
   ADP [cytosol] + Phosphate [cytosol] + 4 H+ [extracellular] <-> H2O [cytosol] + ATP [cytosol] + 3 H+ [cytosol]
   Genes: 568704_._3_._peg_._1091 and 568704_._3_._peg_._1092 and 568704_._3_._peg_._1093 and 568704_._3_._peg_._1094 and 568704_._3_._peg_._1095

D-Alanine metabolism
1. alanine racemase (rxn00283_c), EC 5.1.1.1
   L-Alanine <-> D-Alanine  (cytosol)
   Genes: 568704_._3_._peg_._2346 or 568704_._3_._peg_._229
2. D-AlanineD-Alanine ligase (ADP-forming) (rxn00851_c), EC 6.3.2.4
   ATP + 2 D-Alanine -> ADP + Phosphate + H+ + Ala-Ala  (cytosol)

Lipopolysaccharide biosynthesis
1. CTP:3-deoxy-D-manno-octulosonate cytidylyltransferase (rxn02405_c), EC 2.7.7.38
   CTP + KDO -> PPi + H+ + CMP-KDO  (cytosol)
   Genes: 568704_._3_._peg_._1478

superpathway of methylglyoxal degradation
1. D-lactate dehydrogenase (rxn08783_c), EC 1.1.-.-, 1.1.2.4, 1.1.5.-
   D-Lactate + Ubiquinone-8 -> Pyruvate + Ubiquinol-8  (cytosol)
   Genes: 568704_._3_._peg_._141 or 568704_._3_._peg_._2013

aerobic respiration I (cytochrome c)
1. dihydronicotinamide adenine dinucleotide-coenzyme Q reductase (rxn08975_c), EC 1.6.5.2, 1.6.5.3, 1.6.5.9
   NADH + H+ + Ubiquinone-8 -> NAD + Ubiquinol-8  (cytosol)
   Genes: 568704_._3_._peg_._2357

dibenzothiophene desulfurization
1. 2'-hydroxybiphenyl-2-sulfinate sulfohydrolase (rxn05060_c), EC 3.13.1.3
   H2O + 2'-Hydroxybiphenyl-2-sulfinate <-> Sulfite + 2-Biphenylol  (cytosol)
   Genes: 568704_._3_._peg_._2476 or 568704_._3_._peg_._393

lactose degradation II
1. 3-Ketolactose galactohydrolase (rxn03273_c), EC 3.2.1.23
   H2O + 3-Ketolactose <-> beta-D-Glucose + 3-Keto-beta-D-galactose  (cytosol)
   Genes: 568704_._3_._peg_._298

Carotenoid biosynthesis
1. violaxanthin-neoxanthin isomerase (epoxide-opening) (rxn04757_c), EC 5.3.99.9
   Violaxanthin <-> Neoxanthin  (cytosol)
   Genes: 568704_._3_._peg_._1990 or 568704_._3_._peg_._2179
2. violaxanthin-neoxanthin isomerase (epoxide-opening) (rxn04760_c), EC 5.3.99.9
   9'-cis-Neoxanthin <-> 9-cis-Violaxanthin  (cytosol)
   Genes: 568704_._3_._peg_._1990 or 568704_._3_._peg_._2179

Cyanoamino acid metabolism
1. (Z)-phenylacetaldehyde-oxime hydro-lyase (rxn07454_c), EC 4.99.1.7
   (Z)-Phenylacetaldehyde oxime <-> H2O + Benzyl cyanide  (cytosol)
   Genes: 568704_._3_._peg_._2346

ophiobolin F biosynthesis
1. geranylgeranyl-diphosphate:isopentenyl-diphosphate transtransferase (rxn05287_c), EC 2.5.1.81
   Isopentenyldiphosphate + Geranylgeranyl diphosphate -> PPi + H+ + pendp  (cytosol)
   Genes: (568704_._3_._peg_._2023 or 568704_._3_._peg_._2143) or 568704_._3_._peg_._2142

Metabolism of xenobiotics by cytochrome P450
1. Trichloroethanol:NAD+ oxidoreductase (rxn04908_c), EC 1.1.1.1
   NADH + H+ + Chloral hydrate <-> H2O + NAD + Trichloroethanol  (cytosol)
   Genes: 568704_._3_._peg_._2474 or 568704_._3_._peg_._699

Glycosphingolipid biosynthesis - ganglio series
1. CMP-N-acetylneuraminate:alpha-N-acetylneuraminyl-2,3-beta-D-galactoside alpha-2,8-N-acetylneuraminyltransferase (rxn06735_c), EC 2.4.99.8
   CMP-N-acetylneuraminate + GM3 <-> CMP + H+ + GD3  (cytosol)
   Genes: 568704_._3_._peg_._1533
2. D-Galactosyl-N-acetyl-D-galactosaminyl-(N-acetylneuraminyl)-D- galactosyl-D-glucosylceramide galactohydrolase (rxn11612_c), EC 3.2.1.23
   H2O + GM1 <-> Galactose + GM2  (cytosol)
   Genes: 568704_._3_._peg_._298

Benzoate degradation
1. 4-Carboxymuconolactone carboxy-lyase (rxn02483_c), EC 4.1.1.44
   H+ + 4-Carboxymuconolactone -> CO2 + 3-oxoadipate-enol-lactone  (cytosol)
   Genes: 568704_._3_._peg_._1139
2. 4-hydroxybenzoate,NADPH:oxygen oxidoreductase (1-hydroxylating, decarboxylating) (rxn00963_c), EC 1.14.13.64
   H2O + NADP + CO2 + Quinol -> NADPH + O2 + 2 H+ + 4-Hydroxybenzoate  (cytosol)

long-chain fatty acid activation
1. acyl-coenzyme A ligase (rxn09449_c), EC 6.2.1.3
   ATP + CoA + ocdca -> PPi + AMP + H+ + strcoa  (cytosol)
   Genes: 568704_._3_._peg_._2258
2. acyl-coenzyme A ligase (rxn05736_c), EC 6.2.1.3
   ATP + CoA + Myristic acid -> PPi + AMP + H+ + Myristoyl-CoA  (cytosol)
   Genes: 568704_._3_._peg_._2258

vicianin bioactivation
1. rxn02604 (rxn02604_c), EC 3.2.1.119
   Mandelonitrile + Vicianose <-> H2O + (R)-Vicianin  (cytosol)
   Genes: 568704_._3_._peg_._2499 or 568704_._3_._peg_._408 or 568704_._3_._peg_._431

L-lysine biosynthesis V
1. rxn04658 (rxn04658_c), EC 1.2.1.-
   NADPH + H+ + N2-Acetyl-L-aminoadipyl-delta-phosphate -> NADP + Phosphate + N2-Acetyl-L-aminoadipate semialdehyde  (cytosol)
   Genes: 568704_._3_._peg_._97

Atrazine degradation
1. biuret amidohydrolase (rxn03849_c), EC 3.5.1.84
   H2O + Biuret <-> NH3 + Allophanate  (cytosol)
   Genes: 568704_._3_._peg_._1218

superpathway of cytosolic glycolysis (plants), pyruvate dehydrogenase and TCA cycle
1. 2-Oxoglutarate dehydrogenase complex (rxn08094_c), EC 1.2.1.M9, 1.2.4.2, 1.8.1.4
   NAD + CoA + 2-Oxoglutarate <-> NADH + CO2 + Succinyl-CoA  (cytosol)
   Genes: 568704_._3_._peg_._486

Drug metabolism - other enzymes
1. 5-fluorouridine monophosphate:diphosphate phospho-alpha-D-ribosyl-transferase (rxn11759_c), EC 2.4.2.10
   PRPP + 5-FU <-> PPi + 5-Fluorouridine monophosphate  (cytosol)
   Genes: 568704_._3_._peg_._1658
2. 5'-deoxy-5-fluorocytidine aminohydrolase (rxn11749_c), EC 3.5.4.5
   H2O + H+ + 5'-Deoxy-5-fluorocytidine <-> NH3 + Doxifluridine  (cytosol)
   Genes: 568704_._3_._peg_._1536

Styrene degradation
1. AMID5 (rxn03839_c), EC 3.5.1.4
   H2O + Acrylamide -> NH3 + Acrylate  (cytosol)
   Genes: 568704_._3_._peg_._2689

C5-Branched dibasic acid metabolism
1. methyloxaloacetate carboxy-lyase (2-oxobutanoate-forming) (rxn00736_c), EC 4.1.1.3
   CO2 + 2-Oxobutyrate <-> H+ + Methyloxaloacetate  (cytosol)
   Genes: 568704_._3_._peg_._1397

Tyrosine metabolism
1. 4-Hydroxyphenylpyruvate:oxygen oxidoreductase (decarboxylating) (rxn00033_c), EC 1.2.3.13
   O2 + 2 p-hydroxyphenylpyruvate <-> 2 CO2 + 2 4-Hydroxyphenylacetate  (cytosol)
   Genes: 568704_._3_._peg_._1685 or 568704_._3_._peg_._1997
2. 3,4-Dihydroxyphenylethyleneglycol:NAD+ oxidoreductase (rxn03333_c), EC 1.1.1.1
   NAD + 3,4-Dihydroxyphenylethyleneglycol <-> NADH + H+ + 3,4-Dihydroxymandelaldehyde  (cytosol)
   Genes: 568704_._3_._peg_._2474 or 568704_._3_._peg_._699

sedoheptulose bisphosphate bypass
1. ATP:Sedoheptulose 7-phosphate 1-phosphotransferase (rxn01343_c), EC 2.7.1.11
   ATP + Sedoheptulose7-phosphate <-> ADP + H+ + Sedoheptulose 1,7-bisphosphate  (cytosol)
   Genes: 568704_._3_._peg_._1273 or 568704_._3_._peg_._1129

pentose phosphate pathway (oxidative branch) I
1. D-glucose-6-phosphate:NADP+ 1-oxidoreductase (rxn00604_c), EC 1.1.1.363, 1.1.1.49
   NADP + D-glucose-6-phosphate <-> NADPH + H+ + 6-phospho-D-glucono-1-5-lactone  (cytosol)
   Genes: 568704_._3_._peg_._702

2'-deoxymugineic acid phytosiderophore biosynthesis
1. S-adenosyl-L-methionine:S-adenosyl-L-methionine 3-amino-3-carboxypropyltransferase (rxn00055_c), EC 2.5.1.43
   3 S-Adenosyl-L-methionine <-> 4 H+ + 3 5-Methylthioadenosine + Nicotianamine  (cytosol)
   Genes: 568704_._3_._peg_._515

superpathway of pentose and pentitol degradation
1. D-Arabinonate hydro-lyase (rxn02172_c), EC 4.2.1.5
   D-Arabinonate <-> H2O + 2-Dehydro-3-deoxy-D-xylonate  (cytosol)
   Genes: 568704_._3_._peg_._468

glycine betaine biosynthesis IV (from glycine)
1. S-adenosyl-L-methionine:N,N-dimethylglycine N-methyltransferase (rxn05011_c), EC 2.1.1.-, 2.1.1.157, 2.1.1.161
   S-Adenosyl-homocysteine + H+ + BET -> S-Adenosyl-L-methionine + Dimethylglycine  (cytosol)
2. S-adenosyl-L-methionine:sarcosine N-methyltransferase (rxn05010_c), EC 2.1.1.-, 2.1.1.156, 2.1.1.157
   S-Adenosyl-homocysteine + H+ + Dimethylglycine -> S-Adenosyl-L-methionine + Sarcosine  (cytosol)

superpathway of chorismate metabolism
1. 1,4-dihydroxy-2-naphthoate octaprenyltransferase (rxn08333_c), EC 2.5.1.74
   1-4-Dihydroxy-2-naphthoate + Farnesylfarnesylgeraniol -> CO2 + PPi + 2-Demethylmenaquinol 8  (cytosol)
2. S-adenosylmethione:2-demthylmenaquinole methyltransferase (menaquinone 8) (rxn08130_c), EC 2.1.1.163
   S-Adenosyl-L-methionine + 2-Demethylmenaquinol 8 -> S-Adenosyl-homocysteine + H+ + Menaquinol 8  (cytosol)

enterobacterial common antigen biosynthesis
1. UDP-N-acetyl-D-glucosamine:undecaprenyl-phosphate N-acetyl-D-glucosamine phosphotransferase (rxn08040_c), EC 2.7.8.33
   UDP-N-acetylglucosamine + Undecaprenylphosphate -> UMP + Undecaprenyl diphospho N-acetyl-glucosamine  (cytosol)

L-isoleucine degradation I
1. (S)-3-methyl-2-oxopentanoate:NAD+ 2-oxidoreductase (CoA-methylbutanoylating) (rxn02269_c), EC 1.2.1.-, 1.2.1.25
   NAD + CoA + 3MOP -> NADH + CO2 + 2-Methylbutyryl-CoA  (cytosol)

L-leucine degradation I
1. 4-methyl-2-oxopentanoate:NAD+ oxidoreductase (CoA-mehtylpropanoylating) (rxn01207_c), EC 1.2.1.25
   NAD + CoA + 4MOP -> NADH + CO2 + Isovaleryl-CoA  (cytosol)

poly(ribitol phosphate) wall teichoic acid biosynthesis I (B. subtilis)
1. UDP-N-acetyl-D-mannosamine:N-acetyl-beta-D-glucosaminyldiphosphoundecaprenol beta-1,4-N-acetylmannosaminyltransferase (rxn03852_c), EC 2.4.1.187
   UDP-N-acetyl-D-mannosamine + Undecaprenyl diphospho N-acetyl-glucosamine -> UDP + N-Acetyl-beta-D-mannosaminyl-1,4-N-acetyl-D- glucosaminyldiphosphoundecaprenol  (cytosol)